One subsystem of Lactobacillus pentosus strain SLC13 (Tjmoutinho/Lactobacillus), a genome-scale metabolic model of Lactiplantibacillus pentosus: 8 reactions and 7 genes.
The model file names no subsystems; reactions are grouped by the subsystem or pathway that their identifiers have in BiGG, VMH, KEGG or MetaCyc, so a group may be only a fragment of its pathway.

reaction | equation | compartment | EC | gene rule | PMID
ATP:thiamine diphosphotransferase | ATP + Thiamin <=> AMP + TPP + H+ | cytosol | 2.7.6.2 | 1589_._15_._peg_._213 | -
ATP:thiamin-phosphate phosphotransferase | ATP + H+ + Thiamine phosphate <=> ADP + TPP | cytosol | 2.7.4.16 | 1589_._15_._peg_._93 | -
Thiamin hydrolase | H2O + Thiamin => H+ + Toxopyrimidine + 4-Methyl-5--2-hydroxyethyl-thiazole | cytosol | 3.5.99.2 | 1589_._15_._peg_._1507 | -
ATP:4-amino-5-hydroxymethyl-2-methylpyrimidine 5-phosphotransferase | ATP + Toxopyrimidine <=> ADP + H+ + 4-Amino-5-phosphomethyl-2-methylpyrimidine | cytosol | 2.7.1.49 | 1589_._15_._peg_._1628 | -
ATP:4-amino-2-methyl-5-phosphomethylpyrimidine phosphotransferase | ATP + H+ + 4-Amino-5-phosphomethyl-2-methylpyrimidine <=> ADP + 4-Amino-2-methyl-5-diphosphomethylpyrimidine | cytosol | 2.7.4.7 | 1589_._15_._peg_._1628 | -
2-methyl-4-amino-5-hydroxymethylpyrimidine-diphosphate:4-methyl-5-(2-phosphoethyl)-thiazole 2-methyl-4-aminopyridine-5-methenyltransferase | 4-Methyl-5--2-phosphoethyl-thiazole + 4-Amino-2-methyl-5-diphosphomethylpyrimidine <=> PPi + Thiamine phosphate | cytosol | 2.5.1.3 | 1589_._15_._peg_._1627 | -
ATP:4-methyl-5-(2-hydroxyethyl)-thiazole 2-phosphotransferase | ATP + 4-Methyl-5--2-hydroxyethyl-thiazole <=> ADP + H+ + 4-Methyl-5--2-phosphoethyl-thiazole | cytosol | 2.7.1.50 | 1589_._15_._peg_._1629 | -
1-Deoxy-D-xylulose-5-phosphate pyruvate-lyase (carboxylating) | Pyruvate + H+ + Glyceraldehyde3-phosphate => CO2 + 1-deoxy-D-xylulose5-phosphate | cytosol | 2.2.1.7 | 1589_._15_._peg_._2742 | -

Subsystem: Thiamine metabolism